One subsystem of AGORA2 Bacillus thuringiensis IBL 4222, a genome-scale metabolic model of Bacillus thuringiensis IBL 4222, version 2.01: 15 reactions and 18 genes.

1. 4-amino-5-hydroxymethyl-2-methylpyrimidine synthetase
   5-amino-1-(5-phospho-D-ribosyl)imidazole + H2O => 4-Amino-5-hydroxymethyl-2-methylpyrimidine + glycolaldehyde + 0.5 O2 + phosphate  (cytosol)
   Genes: BTHUR0014_RS24090

2. hydroxymethylpyrimidine kinase (ATP), EC 2.7.1.49
   4-Amino-5-hydroxymethyl-2-methylpyrimidine + ATP => 4-Amino-2-methyl-5-phosphomethylpyrimidine + ADP + H+  (cytosol)
   Genes: BTHUR0014_RS03510

3. phosphomethylpyrimidine kinase, EC 2.7.4.7
   4-Amino-2-methyl-5-phosphomethylpyrimidine + ATP => 2-Methyl-4-amino-5-hydroxymethylpyrimidine diphosphate + ADP  (cytosol)
   Genes: 527020.3.4132_18.peg

4. thiamine-phosphate diphosphorylase, EC 2.5.1.3
   2-Methyl-4-amino-5-hydroxymethylpyrimidine diphosphate + 4-Methyl-5-(2-phosphoethyl)-thiazole + H+ => Diphosphate + Thiamin monophosphate  (cytosol)
   Genes: BTHUR0014_RS01805

5. Thiamine-phosphate diphosphorylase
   2-Methyl-4-amino-5-hydroxymethylpyrimidine diphosphate + 4-Methyl-5-[2-(phosphonooxy)ethyl]-1,3-thiazole-2-carboxylate + 2 H+ <=> CO2 + Diphosphate + Thiamin monophosphate  (cytosol)
   Genes: 527020.3.1068_5.peg

6. 4-amino-2-methyl-5-phosphomethylpyrimidine synthetase
   5-amino-1-(5-phospho-D-ribosyl)imidazole + H2O + NAD+ => 4-Amino-2-methyl-5-phosphomethylpyrimidine + 2 Formate + 3 H+ + NADH  (cytosol)

7. 4-amino-2-methyl-5-phosphomethylpyrimidine synthetase
   5-amino-1-(5-phospho-D-ribosyl)imidazole + S-Adenosyl-L-methionine => 4-Amino-2-methyl-5-phosphomethylpyrimidine + carbon monoxide + 5-Deoxyadenosine + Formate + 2 H+ + L-methionine  (cytosol)
   Genes: 527020.3.2476_16.peg

8. Glycine oxidase, EC 1.4.3.19
   Glycine + O2 => Hydrogen peroxide + Iminoglycine  (cytosol)
   Genes: 527020.3.4128.peg

9. Thiazole synthase
   1-deoxy-D-xylulose 5-phosphate + Iminoglycine + Thiocarboxy-[ThiS protein] <=> 2-[(2R,5Z)-2-Carboxy-4-methylthiazol-5(2H)-ylidene]ethyl phosphate + 2 H2O + H+ + [ThiS protein]  (cytosol)
   Genes: 527020.3.4130.peg

10. Glycine oxidase, EC 1.4.3.19, 1.4.3.3
   Glycine + H2O + O2 => glyoxylate + Hydrogen peroxide + Ammonium  (cytosol)
   Genes: BTHUR0014_RS03490

11. tRNA uracil 4-sulfurtransferase
   Adenylyl-[ThiS protein] + S-sulfanylcysteine-[IscS protein] + NADPH <=> AMP + HS-[IscS protein] + NADP+ + Thiocarboxy-[ThiS protein]  (cytosol)
   Genes: 527020.3.1978_21.peg

12. thiazole phosphate synthesis
   ATP + L-cysteine + 1-deoxy-D-xylulose 5-phosphate + L-tyrosine => 4-Hydroxy-benzyl alcohol + 4-Methyl-5-(2-phosphoethyl)-thiazole + L-alanine + AMP + CO2 + H2O + H+ + Diphosphate  (cytosol)
   Genes: unknown gene and (BTHUR0014_RS20790 or BTHUR0014_RS20435) and BTHUR0014_RS03500 and BTHUR0014_RS03505 and unknown gene and BTHUR0014_RS03495

13. Thiamin Pyrophosphokinase (Ec 2.7.6.2)
   ATP + Thiamin => AMP + H+ + Thiamine diphosphate  (cytosol)
   Genes: BTHUR0014_RS17735

14. thiaminase, EC 3.5.99.2
   H2O + Thiamin => 4-Amino-5-hydroxymethyl-2-methylpyrimidine + 4-Methyl-5-(2-hydroxyethyl)-thiazole + H+  (cytosol)
   Genes: BTHUR0014_RS11905

15. hydroxyethylthiazole kinase, EC 2.7.1.50
   4-Methyl-5-(2-hydroxyethyl)-thiazole + ATP => 4-Methyl-5-(2-phosphoethyl)-thiazole + ADP + H+  (cytosol)
   Genes: BTHUR0014_RS01810

Genes: BTHUR0014_RS24090, 527020.3.2476_16.peg, 527020.3.4130.peg, 527020.3.4128.peg, BTHUR0014_RS03490, BTHUR0014_RS01810, BTHUR0014_RS03510, 527020.3.4132_18.peg, 527020.3.1978_21.peg, BTHUR0014_RS20790, BTHUR0014_RS20435, BTHUR0014_RS03500, BTHUR0014_RS03505, BTHUR0014_RS03495, BTHUR0014_RS17735, BTHUR0014_RS11905, BTHUR0014_RS01805, 527020.3.1068_5.peg

Subsystem: Thiamine metabolism